146 (SBRG/bigg_models): tRNA Charging
Organism: an organism or community that the file does not name
22 reactions and 23 genes.

1. Alanyl-tRNA synthetase, EC 6.1.1.7
   tRNA(Ala) + ATP + L-Alanine -> Diphosphate + AMP + L-Alanyl-tRNA(Ala)  (cytosol)
   Genes: ECSE_2945

2. Arginyl-tRNA synthetase, EC 6.1.1.19
   tRNA(Arg) + ATP + L-Arginine -> L-Arginyl-tRNA(Arg) + Diphosphate + AMP  (cytosol)
   Genes: ECSE_2111

3. Asparaginyl-tRNA synthetase, EC 6.1.1.22
   ATP + L-Asparagine + tRNA(Asn) -> L-Asparaginyl-tRNA(Asn) + AMP + Diphosphate  (cytosol)
   Genes: ECSE_0990

4. Aspartyl-tRNA synthetase, EC 6.1.1.12, 6.1.1.23
   tRNA(Asp) + ATP + L-Aspartate -> Diphosphate + L-Aspartyl-tRNA(Asp) + AMP  (cytosol)
   Genes: ECSE_2042

5. Cysteinyl-tRNA synthetase, EC 6.1.1.15, 6.1.1.16
   L-Cysteine + tRNA(Cys) + ATP -> AMP + Diphosphate + L-Cysteinyl-tRNA(Cys)  (cytosol)
   Genes: ECSE_0551

6. Glutaminyl-tRNA synthetase, EC 6.1.1.18
   tRNA(Gln) + ATP + L-Glutamine -> Diphosphate + AMP + L-Glutaminyl-tRNA(Gln)  (cytosol)
   Genes: ECSE_0741

7. Glycyl-tRNA synthetase, EC 6.1.1.14
   ATP + Glycine + tRNA(Gly) -> AMP + Diphosphate + Glycyl-tRNA(Gly)  (cytosol)
   Genes: ECSE_3832 and ECSE_3833

8. Histidyl-tRNA synthetase, EC 6.1.1.21
   tRNA(His) + ATP + L-Histidine -> Diphosphate + L-Histidyl-tRNA(His) + AMP  (cytosol)
   Genes: ECSE_2800

9. Isoleucyl-tRNA synthetase, EC 6.1.1.5
   tRNA(Ile) + ATP + L-Isoleucine -> AMP + Diphosphate + L-Isoleucyl-tRNA(Ile)  (cytosol)
   Genes: ECSE_0024

10. Leucyl-tRNA synthetase, EC 6.1.1.4
   tRNA(Leu) + ATP + L-Leucine -> AMP + Diphosphate + L-Leucyl-tRNA(Leu)  (cytosol)
   Genes: ECSE_0711

11. Lysyl-tRNA synthetase, EC 6.1.1.6
   L-Lysine + ATP + tRNA(Lys) -> Diphosphate + AMP + L-Lysine-tRNA (Lys)  (cytosol)
   Genes: ECSE_3153 or ECSE_3153

12. Methionyl-tRNA synthetase, EC 6.1.1.10
   tRNA(Met) + ATP + L-Methionine -> AMP + L-Methionyl-tRNA (Met) + Diphosphate  (cytosol)
   Genes: ECSE_2383

13. Methionyl-tRNA formyltransferase, EC 2.1.2.9
   10-Formyltetrahydrofolate + L-Methionyl-tRNA (Met) -> H+ + N-Formylmethionyl-tRNA + 5,6,7,8-Tetrahydrofolate  (cytosol)
   Genes: ECSE_3562

14. Phenylalanyl-tRNA synthetase, EC 6.1.1.20
   L-Phenylalanine + ATP + tRNA(Phe) -> Diphosphate + AMP + L-Phenylalanyl-tRNA(Phe)  (cytosol)
   Genes: ECSE_1882 and ECSE_1883

15. Prolyl-tRNA synthetase, EC 6.1.1.15
   tRNA(Pro) + ATP + L-Proline -> Diphosphate + AMP + L-Prolyl-tRNA(Pro)  (cytosol)
   Genes: ECSE_0196

16. Seryl-tRNA synthetase, EC 6.1.1.11
   ATP + tRNA(Ser) + L-Serine -> L-Seryl-tRNA(Ser) + Diphosphate + AMP  (cytosol)
   Genes: ECSE_0951

17. Seryl-tRNA synthetase (selenocystein), EC 6.1.1.11
   ATP + tRNA(SeCys) + L-Serine -> Diphosphate + L-Seryl-tRNA(Sec) + AMP  (cytosol)
   Genes: ECSE_0951

18. Selenocysteine synthase, EC 2.9.1.1
   L-Seryl-tRNA(Sec) + Selenophosphate -> L-Selenocysteinyl-tRNA(Sec) + H+ + Phosphate  (cytosol)
   Genes: ECSE_3868

19. Threonyl-tRNA synthetase, EC 6.1.1.3
   tRNA(Thr) + L-Threonine + ATP -> L-Threonyl-tRNA(Thr) + Diphosphate + AMP  (cytosol)
   Genes: ECSE_1887

20. Tryptophanyl-tRNA synthetase, EC 6.1.1.2
   ATP + L-Tryptophan + tRNA(Trp) -> Diphosphate + AMP + L-Tryptophanyl-tRNA(Trp)  (cytosol)
   Genes: ECSE_3645

21. Tyrosyl-tRNA synthetase, EC 6.1.1.1
   ATP + L-Tyrosine + tRNA(Tyr) -> Diphosphate + L-Tyrosyl-tRNA(Tyr) + AMP  (cytosol)
   Genes: ECSE_1760

22. Valyl-tRNA synthetase, EC 6.1.1.9
   ATP + tRNA(Val) + L-Valine -> AMP + Diphosphate + L-Valyl-tRNA(Val)  (cytosol)
   Genes: ECSE_4564